AGORA2 Staphylococcus aureus subsp aureus VCU006: Fructose and mannose metabolism
Organism: Staphylococcus aureus subsp aureus VCU006
6 reactions and 6 genes.

reaction | equation | compartment | EC | gene rule | PMID
FBA2: D-Fructose 1-Phosphate D-Glyceraldehyde-3-Phosphate-Lyase | D-Fructose 1-phosphate <-> Dihydroxyacetone phosphate + D-Glyceraldehyde | cytosol | 4.1.2.13 | SEVCU006_RS03815 | -
HEX4: Hexokinase (D-Mannose:ATP) | ATP + D-Mannose -> ADP + H+ + D-Mannose 6-phosphate | cytosol | 2.7.1.1, 2.7.1.7 | - | -
MAN6PI: Mannose-6-Phosphate Isomerase | D-Mannose 6-phosphate <-> D-Fructose 6-phosphate | cytosol | 5.3.1.8 | SEVCU006_RS16180 or SEVCU006_RS03715 | -
M1PD: mannitol-1-phosphate 5-dehydrogenase | D-Mannitol 1-phosphate + NAD+ <-> D-Fructose 6-phosphate + H+ + NADH | cytosol | 1.1.1.17 | SEVCU006_RS06600 | -
PMANM: Phosphomannomutase | D-Mannose 1-phosphate <-> D-Mannose 6-phosphate | cytosol | 5.4.2.8 | SEVCU006_RS06185 | -
HEX7: Hexokinase (D-Fructose:ATP) | ATP + D-Fructose -> ADP + D-Fructose 6-phosphate + H+ | cytosol | 2.7.1.1, 2.7.1.4 | SEVCU006_RS11300 | -